One subsystem of AGORA2 Mogibacterium sp CM50, a genome-scale metabolic model of Mogibacterium sp CM50, version 2.01: 10 reactions and 6 genes.
Reactions are grouped by the subsystem they have in other AGORA2 strains.

1. acetate kinase, EC 2.7.2.1
   Acetate + ATP <=> Acetyl phosphate + ADP  (cytoplasm)

2. phosphotransacetylase, EC 2.3.1.8
   Acetyl-CoA + phosphate <=> Acetyl phosphate + CoA  (cytoplasm)

3. alcohol dehydrogenase (glycerol), EC 1.1.1.1
   D-Glyceraldehyde + H+ + NADH <=> Glycerol + NAD+  (cytoplasm)
   Genes: HMPREF1152_RS05375 or HMPREF1152_RS09055

4. alcohol dehydrogenase (butanol), EC 1.1.1.-
   butanol + NAD+ <=> Butanal + H+ + NADH  (cytoplasm)
   Genes: HMPREF1152_RS03235 and unknown gene

5. Hydroxyacylglutathione Hydrolase, EC 3.1.2.6
   H2O + (R)-S-lactoylglutathionate(1-) => Reduced glutathione + H+ + D-lactate  (cytoplasm)
   Genes: HMPREF1152_RS07910

6. D-Lactate dehydrogenase irreversible, EC 1.1.2.4, 1.1.2.5
   2 Ferricytochrome c + D-lactate => 2 Ferrocytochrome C + 2 H+ + Pyruvate  (cytoplasm)
   Genes: HMPREF1152_RS06345

7. D-Lactate Dehydrogenase, EC 1.1.1.28
   D-lactate + NAD+ <=> H+ + NADH + Pyruvate  (cytoplasm)
   Genes: HMPREF1152_RS06345

8. pyruvate formate lyase, EC 2.3.1.54
   CoA + Pyruvate => Acetyl-CoA + Formate  (cytoplasm)

9. Pyruvate-flavodoxin oxidoreductase (EC 1.2.7.-), EC 1.2.7.1
   Acetyl-CoA + CO2 + Reduced ferredoxin <=> CoA + Oxidized ferredoxin + H+ + Pyruvate  (cytoplasm)
   Genes: HMPREF1152_RS07705

10. D-lactate dehydrogenase, EC 1.1.2.4
   D-lactate + Ubiquinone-8 => Pyruvate + Ubiquinol-8  (cytoplasm)
   Genes: HMPREF1152_RS06345

Genes: HMPREF1152_RS05375, HMPREF1152_RS09055, HMPREF1152_RS03235, HMPREF1152_RS06345, HMPREF1152_RS07910, HMPREF1152_RS07705

Subsystem: Pyruvate metabolism